One subsystem of filtered-Reactions.tbl (DriesClose/Validation-PaRMMoSaHN), a genome-scale metabolic model of an organism or community that the file does not name: 22 reactions and 7 genes.

1. acetyl-CoA:oxaloacetate C-acetyltransferase (thioester-hydrolysing), EC 2.3.3.3, 2.3.3.16, 2.3.3.1, 4.1.3.7
   H2O + Acetyl-CoA + Oxaloacetate → H+ + CoA + Citrate  (cytosol)
   Genes: OCPOBL_08480
   KEGG R00351; MetaNetX MNXR96920

2. citrate hydroxymutase, EC 4.2.1.3, 4.2.1.4
   Citrate ⇌ Isocitrate  (cytosol)
   Genes: OCPOBL_09740 or OCPOBL_16570
   KEGG R01324; MetaNetX MNXR95384

3. Isocitrate:NADP+ oxidoreductase (decarboxylating), EC 1.1.1.42
   NADP + Isocitrate → CO2 + 2-Oxoglutarate + NADPH  (cytosol)
   Genes: OCPOBL_08470
   KEGG R00267; MetaNetX MNXR100781

4. Isocitrate:NADP+ oxidoreductase (decarboxylating), EC 1.1.1.42
   NADP + Isocitrate ⇌ H+ + NADPH + Oxalosuccinate  (cytosol)
   Genes: OCPOBL_08470
   KEGG R01899; MetaNetX MNXR105340

5. oxalosuccinate carboxy-lyase (2-oxoglutarate-forming), EC 1.1.1.42
   H+ + Oxalosuccinate → CO2 + 2-Oxoglutarate  (cytosol)
   Genes: OCPOBL_08470
   KEGG R00268; MetaNetX MNXR105305

6. Isocitrate:NADP+ oxidoreductase, EC 1.1.1.42
   NADP + D-threo-Isocitric acid ⇌ H+ + NADPH + Oxalosuccinate  (cytosol)
   Genes: OCPOBL_08470

7. Isocitrate:NADP+ oxidoreductase, EC 1.1.1.42
   NADP + D-erythro-Isocitric acid ⇌ H+ + NADPH + Oxalosuccinate  (cytosol)
   Genes: OCPOBL_08470

8. isocitrate hydro-lyase (cis-aconitate-forming), EC 4.2.1.3, 4.2.1.4
   Isocitrate ⇌ H2O + cis-Aconitate  (cytosol)
   Genes: OCPOBL_09740 or OCPOBL_16570
   KEGG R01900; MetaNetX MNXR95387

9. citrate hydro-lyase (cis-aconitate-forming), EC 4.2.1.3, 4.2.1.4
   Citrate ⇌ H2O + cis-Aconitate  (cytosol)
   Genes: OCPOBL_09740 or OCPOBL_16570
   KEGG R01325; MetaNetX MNXR95386

10. isocitrate hydro-lyase (cis-aconitate-forming), EC 4.2.1.3, 4.2.1.4
   D-threo-Isocitric acid ⇌ H2O + cis-Aconitate  (cytosol)
   Genes: OCPOBL_09740 or OCPOBL_16570

11. isocitrate hydro-lyase (cis-aconitate-forming), EC 4.2.1.3, 4.2.1.4
   D-erythro-Isocitric acid ⇌ H2O + cis-Aconitate  (cytosol)
   Genes: OCPOBL_09740 or OCPOBL_16570

12. citrate hydroxymutase, EC 4.2.1.3, 4.2.1.4
   Citrate ⇌ D-threo-Isocitric acid  (cytosol)
   Genes: OCPOBL_09740 or OCPOBL_16570

13. Isocitrate:NADP+ oxidoreductase (decarboxylating), EC 1.1.1.42
   NADP + D-threo-Isocitric acid → CO2 + 2-Oxoglutarate + NADPH  (cytosol)
   Genes: OCPOBL_08470

14. citrate hydroxymutase, EC 4.2.1.3, 4.2.1.4
   Citrate ⇌ D-erythro-Isocitric acid  (cytosol)
   Genes: OCPOBL_09740 or OCPOBL_16570

15. Isocitrate:NADP+ oxidoreductase (decarboxylating), EC 1.1.1.42
   NADP + D-erythro-Isocitric acid → CO2 + 2-Oxoglutarate + NADPH  (cytosol)
   Genes: OCPOBL_08470

16. (S)-malate hydro-lyase (fumarate-forming), EC 4.2.1.2
   L-Malate ⇌ H2O + Fumarate  (cytosol)
   Genes: OCPOBL_10285
   KEGG R01082; MetaNetX MNXR99705

17. fumarate reductase, EC 1.3.5.1
   Fumarate + Menaquinol 8 → Succinate + Menaquinone 8  (cytosol)
   Genes: OCPOBL_14030 or OCPOBL_14035

18. fumarate reductase complex (i.e. FRD, involved in anaerobic respiration, repressed in aerobic respiration), EC 1.3.5.1
   Succinate + Ubiquinone-8 → Fumarate + Ubiquinol-8  (cytosol)
   Genes: OCPOBL_14030 or OCPOBL_14035

19. fumarate reductase, EC 1.3.5.1
   Fumarate + 2-Demethylmenaquinol 8 → Succinate + 2-Demethylmenaquinone 8  (cytosol)
   Genes: OCPOBL_14030 or OCPOBL_14035

20. Succinic dehydrogenase, EC 1.3.5.1
   Succinate + Ubiquinone-6 → Fumarate + Ubiquinol-6  (cytosol)
   Genes: OCPOBL_14030 or OCPOBL_14035

21. succinate dehydrogenase (menaquinol 7:0 proton), EC 1.3.5.1
   Fumarate [cytosol] + mql7 [extracellular space] ⇌ Succinate [cytosol] + Menaquinone 7 [extracellular space]
   Genes: OCPOBL_14030 or OCPOBL_14035

22. succinate dehydrogenase (methylmenaquinol 7: 0proton), EC 1.3.5.1
   Fumarate [cytosol] + methymenaquinol 7 [extracellular space] → Succinate [cytosol] + methylmenaquinone 7 [extracellular space]
   Genes: OCPOBL_14030 or OCPOBL_14035

Genes: OCPOBL_08470, OCPOBL_08480, OCPOBL_10285, OCPOBL_09740, OCPOBL_16570, OCPOBL_14030, OCPOBL_14035

Subsystem: partial TCA cycle (obligate autotrophs)